AGORA2 Sutterella wadsworthensis HGA0223: genome-scale metabolic model of Sutterella wadsworthensis HGA0223 (version 2.01)
AGORA2 reconstructs the metabolism of human-associated microbes: drafts from KBase/ModelSEED refined with the DEMETER pipeline (Heinken et al. 2023, PMID 36658342).

The model has 1459 reactions, 1471 metabolites and 824 genes. Metabolites by compartment: cytosol 1201, extracellular space 135, periplasm 135.

Subsystems (reactions, genes):
- Transport, periplasmatic: 277, 0
- Glycerophospholipid metabolism: 175, 41
- Exchange/demand reaction: 148, 113
- Fatty acid synthesis: 110, 12
- Nucleotide interconversion: 68, 40
- Lipopolysaccharide biosynthesis: 30, 26
- Folate metabolism: 29, 27
- Xenobiotics metabolism: 26, 19
- Cell wall biosynthesis: 22, 26
- Arginine and proline metabolism: 20, 25
- Reactions with no subsystem: 19, 10
- Methionine and cysteine metabolism: 18, 22
- Peptide metabolism: 18, 5
- Ubiquinone and other terpenoid-quinone biosynthesis: 18, 9
- Citric acid cycle: 17, 63
- Glycolysis/gluconeogenesis: 16, 16
- Phenylalanine metabolism: 16, 19
- Terpenoid backbone biosynthesis: 16, 12
- Glycine, serine, alanine, and threonine metabolism: 15, 19
- Pyrimidine catabolism: 14, 11
- Valine, leucine, and isoleucine metabolism: 14, 10
- Histidine metabolism: 14, 15
- Vitamin B6 metabolism: 13, 18
- Purine catabolism: 13, 14
- NAD metabolism: 13, 13
- Flavonoid, isoflavonoid, and polyphenol metabolism: 12, 6
- Vitamin B2 metabolism: 12, 9
- Lysine metabolism: 11, 16
- Purine synthesis: 11, 13
- Tryptophan metabolism: 11, 13
- Glyoxylate and dicarboxylate metabolism: 11, 20
- Pentose phosphate pathway: 11, 13
- Aminosugar metabolism: 10, 10
- Thiamine metabolism: 10, 10
- Miscellaneous: 10, 11
- Pentose and glucuronate interconversions: 9, 11
- Pyruvate metabolism: 9, 17
- Pyrimidine synthesis: 9, 18
- CoA synthesis: 8, 5
- Alanine and aspartate metabolism: 8, 24
- Tyrosine metabolism: 7, 15
- Vitamin B12 metabolism: 7, 2
- Fructose and mannose metabolism: 7, 12
- Biotin metabolism: 7, 6
- Heme synthesis: 7, 6
- Glutathione metabolism: 6, 10
- Propanoate metabolism: 6, 11
- Urea cycle: 6, 11
- Sulfur metabolism: 6, 15
- Glutamate metabolism: 6, 13
- Beta-alanine metabolism: 5, 12
- Drug metabolism: 5, 6
- Inositol phosphate metabolism: 5, 6
- Aminobenzoate degradation: 4, 7
- N-glycan degradation: 4, 5
- Fatty acid oxidation: 4, 8
- Nucleotide sugar metabolism: 4, 5
- Tetrahydrobiopterin metabolism: 4, 5
- Phenylpropanoid biosynthesis: 4, 2
- Galactose metabolism: 4, 5
- Cholesterol metabolism: 4, 4
- O-glycan degradation: 4, 2
- Butanoate metabolism: 3, 3
- Bile acid metabolism: 3, 1
- Primary amine metabolism: 3, 4
- Others: 3, 7
- Zeatin biosynthesis: 2, 2
- Phosphonate and phosphinate metabolism: 2, 3
- Atrazine degradation: 2, 4
- Squalene and cholesterol synthesis: 2, 3
- Methane metabolism: 2, 1
- Ascorbate and aldarate metabolism: 2, 4
- tRNA Charging: 2, 3
- Nucleotide salvage pathway: 2, 3
- Limonene and pinene degradation: 2, 2
- Nitrogen metabolism: 2, 1
- Vitamin A metabolism: 2, 2
- ROS detoxification: 2, 4
- Carbon fixation pathways in prokaryotes: 1, 2
- Glycine, serine and threonine metabolism: 1, 1
- Plant polysaccharide degradation: 1, 1
- Benzoate degradation: 1, 2
- Toluene degradation: 1, 1
- Nicotine degradation: 1, 1
- Geraniol degradation: 1, 2
- Histone phosphorylation: 1, 2
- Cyanoamino acid metabolism: 1, 2
- Aminophosphonate metabolism: 1, 2
- Oxidative phosphorylation: 1, 2
- Carbon fixation in photosynthetic organisms: 1, 1
- Starch and sucrose metabolism: 1, 2
- Naphthalene degradation: 1, 1
- Unassigned: 1, 4
- Bile acid synthesis: 1, 1